ecModel_batch (SysBioChalmers/EnzymeConstrained_humanModels): Transport reactions (part 1 of 14)
Organism: Homo sapiens
3270 reactions and 357 genes.

- (alpha-D-mannosyl)7-beta-D-mannosyl-diacetylchitobiosyl-L-asparagine, isoform B (protein) [endoplasmic reticulum] -> (alpha-D-mannosyl)7-beta-D-mannosyl-diacetylchitobiosyl-L-asparagine, isoform B (protein) [Golgi apparatus]. HMR_7300, no gene assigned.
- 5beta-cholestan-3alpha,7alpha,24(S)-triol [cytosol] -> 5beta-cholestan-3alpha,7alpha,24(S)-triol [mitochondria]. HMR 1745, no gene assigned.
- 3,7,24THCA [mitochondria] -> 3,7,24THCA [cytosol]. HMR 1753, no gene assigned.
- 3,7,24THCA-CoA [cytosol] -> 3,7,24THCA-CoA [peroxisome]. HMR 1759, no gene assigned.
- 1-acylglycerol-chylomicron pool [extracellular] -> 1-acylglycerol-chylomicron pool [cytosol]. HMR_0004, no gene assigned.
- 1-acylglycerol-VLDL pool [extracellular] -> 1-acylglycerol-VLDL pool [cytosol]. HMR_0009, no gene assigned.
- NEFA blood pool in -> 0.0048 (10Z)-heptadecenoic acid + 0.0016 (11Z,14Z)-eicosadienoic acid + 0.0016 (11Z,14Z,17Z)-eicosatrienoic acid + 0.0001 (13Z)-eicosenoic acid + 0.0001 (13Z)-octadecenoic acid + 0.0001 (13Z,16Z)-docosadienoic acid + 0.0001 (4Z,7Z,10Z,13Z,16Z)-DPA + 0.0001 (6Z,9Z)-octadecadienoic acid + 0.0001 (6Z,9Z,12Z,15Z,18Z)-TPA + 0.0001 (6Z,9Z,12Z,15Z,18Z,21Z)-THA + 0.0001 (7Z)-octadecenoic acid + 0.0001 (7Z)-tetradecenoic acid + 0.0001 (9E)-tetradecenoic acid + 0.0001 (9Z,12Z,15Z,18Z)-TTA + 0.0001 (9Z,12Z,15Z,18Z,21Z)-TPA + 0.0001 10,13,16,19-docosatetraenoic acid + 0.0001 10,13,16-docosatriynoic acid + 0.0001 12,15,18,21-tetracosatetraenoic acid + 0.0001 13,16,19-docosatrienoic acid + 0.0001 7-palmitoleic acid + 0.0001 8,11-eicosadienoic acid + 0.0001 9-eicosenoic acid + 0.0001 9-heptadecylenic acid + 0.0017 adrenic acid + 0.0137 arachidonate + 0.0007 behenic acid + 0.0005 cerotic acid + 0.0001 cis-cetoleic acid + 0.0002 cis-erucic acid + 0.0001 cis-gondoic acid + 0.0001 cis-vaccenic acid + 0.0046 DHA + 0.0025 dihomo-gamma-linolenate + 0.0019 DPA + 0.0011 eicosanoate + 0.0001 elaidate + 0.002 EPA + 0.0048 gamma-linolenate + 0.0001 henicosanoic acid + 0.0034 lauric acid + 0.0012 lignocerate + 0.071 linoleate + 0.0005 linolenate + 0.0056 margaric acid + 0.0005 mead acid + 0.0283 myristic acid + 0.0003 nervonic acid + 0.0001 nonadecylic acid + 0.3746 oleate + 0.0001 omega-3-arachidonic acid + 0.2949 palmitate + 0.0686 palmitolate + 0.003 pentadecylic acid + 0.0001 physeteric acid + 0.1031 stearate + 0.0001 stearidonic acid + 0.0002 tricosanoic acid + 0.0001 tridecylic acid + 0.0001 ximenic acid in the extracellular. HMR 0015, no gene assigned.
- (10Z)-heptadecenoic acid -> pmet_HMR_0240 in the extracellular. (arm), encoded by FABP3 or SLC27A1 or FABP5 or SLC27A4 or FABP4.
- 4.6296e-05 prot_P05413 [extracellular] + pmet_HMR_0240 [extracellular] -> (10Z)-heptadecenoic acid [cytosol]. (No1), encoded by FABP3.
- (10Z)-heptadecenoic acid [cytosol] + ATP [cytosol] + H2O [cytosol] -> (10Z)-heptadecenoic acid [extracellular] + ADP [cytosol] + H+ [cytosol] + Pi [cytosol]. HMR 0243, encoded by ABCA1.
- 4.6296e-05 prot_Q6PCB7 [extracellular] + pmet_HMR_0240 [extracellular] -> (10Z)-heptadecenoic acid [cytosol]. (No2), encoded by SLC27A1.
- 4.6296e-05 prot_Q01469 [extracellular] + pmet_HMR_0240 [extracellular] -> (10Z)-heptadecenoic acid [cytosol]. (No3), encoded by FABP5.
- 4.6296e-05 prot_Q6P1M0 [extracellular] + pmet_HMR_0240 [extracellular] -> (10Z)-heptadecenoic acid [cytosol]. (No4), encoded by SLC27A4.
- 4.6296e-05 prot_P15090 [extracellular] + pmet_HMR_0240 [extracellular] -> (10Z)-heptadecenoic acid [cytosol]. (No5), encoded by FABP4.
- (11Z,14Z)-eicosadienoic acid -> pmet_HMR_0428 in the extracellular. (arm), encoded by FABP3 or SLC27A1 or FABP5 or SLC27A4 or FABP4.
- 4.6296e-05 prot_P05413 [extracellular] + pmet_HMR_0428 [extracellular] -> (11Z,14Z)-eicosadienoic acid [cytosol]. (No1), encoded by FABP3.
- (11Z,14Z)-eicosadienoic acid [cytosol] + ATP [cytosol] + H2O [cytosol] -> (11Z,14Z)-eicosadienoic acid [extracellular] + ADP [cytosol] + H+ [cytosol] + Pi [cytosol]. HMR 0431, encoded by ABCA1.
- 4.6296e-05 prot_Q6PCB7 [extracellular] + pmet_HMR_0428 [extracellular] -> (11Z,14Z)-eicosadienoic acid [cytosol]. (No2), encoded by SLC27A1.
- 4.6296e-05 prot_Q01469 [extracellular] + pmet_HMR_0428 [extracellular] -> (11Z,14Z)-eicosadienoic acid [cytosol]. (No3), encoded by FABP5.
- 4.6296e-05 prot_Q6P1M0 [extracellular] + pmet_HMR_0428 [extracellular] -> (11Z,14Z)-eicosadienoic acid [cytosol]. (No4), encoded by SLC27A4.
- 4.6296e-05 prot_P15090 [extracellular] + pmet_HMR_0428 [extracellular] -> (11Z,14Z)-eicosadienoic acid [cytosol]. (No5), encoded by FABP4.
- (11Z,14Z,17Z)-eicosatrienoic acid -> pmet_HMR_0380 in the extracellular. (arm), encoded by FABP3 or SLC27A1 or FABP5 or SLC27A4 or FABP4.
- 4.6296e-05 prot_P05413 [extracellular] + pmet_HMR_0380 [extracellular] -> (11Z,14Z,17Z)-eicosatrienoic acid [cytosol]. (No1), encoded by FABP3.
- (11Z,14Z,17Z)-eicosatrienoic acid [cytosol] + ATP [cytosol] + H2O [cytosol] -> (11Z,14Z,17Z)-eicosatrienoic acid [extracellular] + ADP [cytosol] + H+ [cytosol] + Pi [cytosol]. HMR 0383, encoded by ABCA1.
- 4.6296e-05 prot_Q6PCB7 [extracellular] + pmet_HMR_0380 [extracellular] -> (11Z,14Z,17Z)-eicosatrienoic acid [cytosol]. (No2), encoded by SLC27A1.
- 4.6296e-05 prot_Q01469 [extracellular] + pmet_HMR_0380 [extracellular] -> (11Z,14Z,17Z)-eicosatrienoic acid [cytosol]. (No3), encoded by FABP5.
- 4.6296e-05 prot_Q6P1M0 [extracellular] + pmet_HMR_0380 [extracellular] -> (11Z,14Z,17Z)-eicosatrienoic acid [cytosol]. (No4), encoded by SLC27A4.
- 4.6296e-05 prot_P15090 [extracellular] + pmet_HMR_0380 [extracellular] -> (11Z,14Z,17Z)-eicosatrienoic acid [cytosol]. (No5), encoded by FABP4.
- (13Z)-eicosenoic acid -> pmet_HMR_0288 in the extracellular. (arm), encoded by FABP3 or SLC27A1 or FABP5 or SLC27A4 or FABP4.
- 4.6296e-05 prot_P05413 [extracellular] + pmet_HMR_0288 [extracellular] -> (13Z)-eicosenoic acid [cytosol]. (No1), encoded by FABP3.
- (13Z)-eicosenoic acid [cytosol] + ATP [cytosol] + H2O [cytosol] -> (13Z)-eicosenoic acid [extracellular] + ADP [cytosol] + H+ [cytosol] + Pi [cytosol]. HMR 0291, encoded by ABCA1.
- 4.6296e-05 prot_Q6PCB7 [extracellular] + pmet_HMR_0288 [extracellular] -> (13Z)-eicosenoic acid [cytosol]. (No2), encoded by SLC27A1.
- 4.6296e-05 prot_Q01469 [extracellular] + pmet_HMR_0288 [extracellular] -> (13Z)-eicosenoic acid [cytosol]. (No3), encoded by FABP5.
- 4.6296e-05 prot_Q6P1M0 [extracellular] + pmet_HMR_0288 [extracellular] -> (13Z)-eicosenoic acid [cytosol]. (No4), encoded by SLC27A4.
- 4.6296e-05 prot_P15090 [extracellular] + pmet_HMR_0288 [extracellular] -> (13Z)-eicosenoic acid [cytosol]. (No5), encoded by FABP4.
- (13Z)-octadecenoic acid -> pmet_HMR_0254 in the extracellular. (arm), encoded by FABP3 or SLC27A1 or FABP5 or SLC27A4 or FABP4.
- 4.6296e-05 prot_P05413 [extracellular] + pmet_HMR_0254 [extracellular] -> (13Z)-octadecenoic acid [cytosol]. (No1), encoded by FABP3.
- (13Z)-octadecenoic acid [cytosol] + ATP [cytosol] + H2O [cytosol] -> (13Z)-octadecenoic acid [extracellular] + ADP [cytosol] + H+ [cytosol] + Pi [cytosol]. HMR 0257, encoded by ABCA1.
- 4.6296e-05 prot_Q6PCB7 [extracellular] + pmet_HMR_0254 [extracellular] -> (13Z)-octadecenoic acid [cytosol]. (No2), encoded by SLC27A1.
- 4.6296e-05 prot_Q01469 [extracellular] + pmet_HMR_0254 [extracellular] -> (13Z)-octadecenoic acid [cytosol]. (No3), encoded by FABP5.
- 4.6296e-05 prot_Q6P1M0 [extracellular] + pmet_HMR_0254 [extracellular] -> (13Z)-octadecenoic acid [cytosol]. (No4), encoded by SLC27A4.
- 4.6296e-05 prot_P15090 [extracellular] + pmet_HMR_0254 [extracellular] -> (13Z)-octadecenoic acid [cytosol]. (No5), encoded by FABP4.
- (13Z,16Z)-docosadienoic acid -> pmet_HMR_0432 in the extracellular. (arm), encoded by FABP3 or SLC27A1 or FABP5 or SLC27A4 or FABP4.
- 4.6296e-05 prot_P05413 [extracellular] + pmet_HMR_0432 [extracellular] -> (13Z,16Z)-docosadienoic acid [cytosol]. (No1), encoded by FABP3.
- (13Z,16Z)-docosadienoic acid [cytosol] + ATP [cytosol] + H2O [cytosol] -> (13Z,16Z)-docosadienoic acid [extracellular] + ADP [cytosol] + H+ [cytosol] + Pi [cytosol]. HMR 0435, encoded by ABCA1.
- 4.6296e-05 prot_Q6PCB7 [extracellular] + pmet_HMR_0432 [extracellular] -> (13Z,16Z)-docosadienoic acid [cytosol]. (No2), encoded by SLC27A1.
- 4.6296e-05 prot_Q01469 [extracellular] + pmet_HMR_0432 [extracellular] -> (13Z,16Z)-docosadienoic acid [cytosol]. (No3), encoded by FABP5.
- 4.6296e-05 prot_Q6P1M0 [extracellular] + pmet_HMR_0432 [extracellular] -> (13Z,16Z)-docosadienoic acid [cytosol]. (No4), encoded by SLC27A4.
- 4.6296e-05 prot_P15090 [extracellular] + pmet_HMR_0432 [extracellular] -> (13Z,16Z)-docosadienoic acid [cytosol]. (No5), encoded by FABP4.
- (4Z,7Z,10Z,13Z,16Z)-DPA -> pmet_HMR_0424 in the extracellular. (arm), encoded by FABP3 or SLC27A1 or FABP5 or SLC27A4 or FABP4.
- 4.6296e-05 prot_P05413 [extracellular] + pmet_HMR_0424 [extracellular] -> (4Z,7Z,10Z,13Z,16Z)-DPA [cytosol]. (No1), encoded by FABP3.
- (4Z,7Z,10Z,13Z,16Z)-DPA [cytosol] + ATP [cytosol] + H2O [cytosol] -> (4Z,7Z,10Z,13Z,16Z)-DPA [extracellular] + ADP [cytosol] + H+ [cytosol] + Pi [cytosol]. HMR 0427, encoded by ABCA1.
- 4.6296e-05 prot_Q6PCB7 [extracellular] + pmet_HMR_0424 [extracellular] -> (4Z,7Z,10Z,13Z,16Z)-DPA [cytosol]. (No2), encoded by SLC27A1.
- 4.6296e-05 prot_Q01469 [extracellular] + pmet_HMR_0424 [extracellular] -> (4Z,7Z,10Z,13Z,16Z)-DPA [cytosol]. (No3), encoded by FABP5.
- 4.6296e-05 prot_Q6P1M0 [extracellular] + pmet_HMR_0424 [extracellular] -> (4Z,7Z,10Z,13Z,16Z)-DPA [cytosol]. (No4), encoded by SLC27A4.
- 4.6296e-05 prot_P15090 [extracellular] + pmet_HMR_0424 [extracellular] -> (4Z,7Z,10Z,13Z,16Z)-DPA [cytosol]. (No5), encoded by FABP4.
- (6Z,9Z)-octadecadienoic acid -> pmet_HMR_0274 in the extracellular. (arm), encoded by FABP3 or SLC27A1 or FABP5 or SLC27A4 or FABP4.
- 4.6296e-05 prot_P05413 [extracellular] + pmet_HMR_0274 [extracellular] -> (6Z,9Z)-octadecadienoic acid [cytosol]. (No1), encoded by FABP3.
- (6Z,9Z)-octadecadienoic acid [cytosol] + ATP [cytosol] + H2O [cytosol] -> (6Z,9Z)-octadecadienoic acid [extracellular] + ADP [cytosol] + H+ [cytosol] + Pi [cytosol]. HMR 0277, encoded by ABCA1.
- 4.6296e-05 prot_Q6PCB7 [extracellular] + pmet_HMR_0274 [extracellular] -> (6Z,9Z)-octadecadienoic acid [cytosol]. (No2), encoded by SLC27A1.
- 4.6296e-05 prot_Q01469 [extracellular] + pmet_HMR_0274 [extracellular] -> (6Z,9Z)-octadecadienoic acid [cytosol]. (No3), encoded by FABP5.
- 4.6296e-05 prot_Q6P1M0 [extracellular] + pmet_HMR_0274 [extracellular] -> (6Z,9Z)-octadecadienoic acid [cytosol]. (No4), encoded by SLC27A4.
- 4.6296e-05 prot_P15090 [extracellular] + pmet_HMR_0274 [extracellular] -> (6Z,9Z)-octadecadienoic acid [cytosol]. (No5), encoded by FABP4.
- (6Z,9Z,12Z,15Z,18Z)-TPA -> pmet_HMR_0420 in the extracellular. (arm), encoded by FABP3 or SLC27A1 or FABP5 or SLC27A4 or FABP4.
- 4.6296e-05 prot_P05413 [extracellular] + pmet_HMR_0420 [extracellular] -> (6Z,9Z,12Z,15Z,18Z)-TPA [cytosol]. (No1), encoded by FABP3.
- (6Z,9Z,12Z,15Z,18Z)-TPA [cytosol] + ATP [cytosol] + H2O [cytosol] -> (6Z,9Z,12Z,15Z,18Z)-TPA [extracellular] + ADP [cytosol] + H+ [cytosol] + Pi [cytosol]. HMR 0423, encoded by ABCA1.
- 4.6296e-05 prot_Q6PCB7 [extracellular] + pmet_HMR_0420 [extracellular] -> (6Z,9Z,12Z,15Z,18Z)-TPA [cytosol]. (No2), encoded by SLC27A1.
- 4.6296e-05 prot_Q01469 [extracellular] + pmet_HMR_0420 [extracellular] -> (6Z,9Z,12Z,15Z,18Z)-TPA [cytosol]. (No3), encoded by FABP5.
- 4.6296e-05 prot_Q6P1M0 [extracellular] + pmet_HMR_0420 [extracellular] -> (6Z,9Z,12Z,15Z,18Z)-TPA [cytosol]. (No4), encoded by SLC27A4.
- 4.6296e-05 prot_P15090 [extracellular] + pmet_HMR_0420 [extracellular] -> (6Z,9Z,12Z,15Z,18Z)-TPA [cytosol]. (No5), encoded by FABP4.
- (6Z,9Z,12Z,15Z,18Z,21Z)-THA -> pmet_HMR_0372 in the extracellular. (arm), encoded by FABP3 or SLC27A1 or FABP5 or SLC27A4 or FABP4.
- 4.6296e-05 prot_P05413 [extracellular] + pmet_HMR_0372 [extracellular] -> (6Z,9Z,12Z,15Z,18Z,21Z)-THA [cytosol]. (No1), encoded by FABP3.
- (6Z,9Z,12Z,15Z,18Z,21Z)-THA [cytosol] + ATP [cytosol] + H2O [cytosol] -> (6Z,9Z,12Z,15Z,18Z,21Z)-THA [extracellular] + ADP [cytosol] + H+ [cytosol] + Pi [cytosol]. HMR 0375, encoded by ABCA1.
- 4.6296e-05 prot_Q6PCB7 [extracellular] + pmet_HMR_0372 [extracellular] -> (6Z,9Z,12Z,15Z,18Z,21Z)-THA [cytosol]. (No2), encoded by SLC27A1.
- 4.6296e-05 prot_Q01469 [extracellular] + pmet_HMR_0372 [extracellular] -> (6Z,9Z,12Z,15Z,18Z,21Z)-THA [cytosol]. (No3), encoded by FABP5.
- 4.6296e-05 prot_Q6P1M0 [extracellular] + pmet_HMR_0372 [extracellular] -> (6Z,9Z,12Z,15Z,18Z,21Z)-THA [cytosol]. (No4), encoded by SLC27A4.
- 4.6296e-05 prot_P15090 [extracellular] + pmet_HMR_0372 [extracellular] -> (6Z,9Z,12Z,15Z,18Z,21Z)-THA [cytosol]. (No5), encoded by FABP4.
- (7Z)-octadecenoic acid -> pmet_HMR_0270 in the extracellular. (arm), encoded by FABP3 or SLC27A1 or FABP5 or SLC27A4 or FABP4.
- 4.6296e-05 prot_P05413 [extracellular] + pmet_HMR_0270 [extracellular] -> (7Z)-octadecenoic acid [cytosol]. (No1), encoded by FABP3.
- (7Z)-octadecenoic acid [cytosol] + ATP [cytosol] + H2O [cytosol] -> (7Z)-octadecenoic acid [extracellular] + ADP [cytosol] + H+ [cytosol] + Pi [cytosol]. HMR 0273, encoded by ABCA1.
- 4.6296e-05 prot_Q6PCB7 [extracellular] + pmet_HMR_0270 [extracellular] -> (7Z)-octadecenoic acid [cytosol]. (No2), encoded by SLC27A1.
- 4.6296e-05 prot_Q01469 [extracellular] + pmet_HMR_0270 [extracellular] -> (7Z)-octadecenoic acid [cytosol]. (No3), encoded by FABP5.
- 4.6296e-05 prot_Q6P1M0 [extracellular] + pmet_HMR_0270 [extracellular] -> (7Z)-octadecenoic acid [cytosol]. (No4), encoded by SLC27A4.
- 4.6296e-05 prot_P15090 [extracellular] + pmet_HMR_0270 [extracellular] -> (7Z)-octadecenoic acid [cytosol]. (No5), encoded by FABP4.
- (7Z)-tetradecenoic acid -> pmet_HMR_0203 in the extracellular. (arm), encoded by FABP3 or SLC27A1 or FABP5 or SLC27A4 or FABP4.
- 4.6296e-05 prot_P05413 [extracellular] + pmet_HMR_0203 [extracellular] -> (7Z)-tetradecenoic acid [cytosol]. (No1), encoded by FABP3.
- (7Z)-tetradecenoic acid [cytosol] + ATP [cytosol] + H2O [cytosol] -> (7Z)-tetradecenoic acid [extracellular] + ADP [cytosol] + H+ [cytosol] + Pi [cytosol]. HMR 0207, encoded by ABCA1.
- 4.6296e-05 prot_Q6PCB7 [extracellular] + pmet_HMR_0203 [extracellular] -> (7Z)-tetradecenoic acid [cytosol]. (No2), encoded by SLC27A1.
- 4.6296e-05 prot_Q01469 [extracellular] + pmet_HMR_0203 [extracellular] -> (7Z)-tetradecenoic acid [cytosol]. (No3), encoded by FABP5.
- 4.6296e-05 prot_Q6P1M0 [extracellular] + pmet_HMR_0203 [extracellular] -> (7Z)-tetradecenoic acid [cytosol]. (No4), encoded by SLC27A4.
- 4.6296e-05 prot_P15090 [extracellular] + pmet_HMR_0203 [extracellular] -> (7Z)-tetradecenoic acid [cytosol]. (No5), encoded by FABP4.
- (9E)-tetradecenoic acid -> pmet_HMR_0199 in the extracellular. (arm), encoded by FABP3 or SLC27A1 or FABP5 or SLC27A4 or FABP4.
- 4.6296e-05 prot_P05413 [extracellular] + pmet_HMR_0199 [extracellular] -> (9E)-tetradecenoic acid [cytosol]. (No1), encoded by FABP3.
- (9E)-tetradecenoic acid [cytosol] + ATP [cytosol] + H2O [cytosol] -> (9E)-tetradecenoic acid [extracellular] + ADP [cytosol] + H+ [cytosol] + Pi [cytosol]. HMR_0202, encoded by ABCA1.
- 4.6296e-05 prot_Q6PCB7 [extracellular] + pmet_HMR_0199 [extracellular] -> (9E)-tetradecenoic acid [cytosol]. (No2), encoded by SLC27A1.
- 4.6296e-05 prot_Q01469 [extracellular] + pmet_HMR_0199 [extracellular] -> (9E)-tetradecenoic acid [cytosol]. (No3), encoded by FABP5.
- 4.6296e-05 prot_Q6P1M0 [extracellular] + pmet_HMR_0199 [extracellular] -> (9E)-tetradecenoic acid [cytosol]. (No4), encoded by SLC27A4.
- 4.6296e-05 prot_P15090 [extracellular] + pmet_HMR_0199 [extracellular] -> (9E)-tetradecenoic acid [cytosol]. (No5), encoded by FABP4.
- (9Z,12Z,15Z,18Z)-TTA -> pmet_HMR_0416 in the extracellular. (arm), encoded by FABP3 or SLC27A1 or FABP5 or SLC27A4 or FABP4.
- 4.6296e-05 prot_P05413 [extracellular] + pmet_HMR_0416 [extracellular] -> (9Z,12Z,15Z,18Z)-TTA [cytosol]. (No1), encoded by FABP3.
- (9Z,12Z,15Z,18Z)-TTA [cytosol] + ATP [cytosol] + H2O [cytosol] -> (9Z,12Z,15Z,18Z)-TTA [extracellular] + ADP [cytosol] + H+ [cytosol] + Pi [cytosol]. HMR 0419, encoded by ABCA1.
- 4.6296e-05 prot_Q6PCB7 [extracellular] + pmet_HMR_0416 [extracellular] -> (9Z,12Z,15Z,18Z)-TTA [cytosol]. (No2), encoded by SLC27A1.
- 4.6296e-05 prot_Q01469 [extracellular] + pmet_HMR_0416 [extracellular] -> (9Z,12Z,15Z,18Z)-TTA [cytosol]. (No3), encoded by FABP5.
- 4.6296e-05 prot_Q6P1M0 [extracellular] + pmet_HMR_0416 [extracellular] -> (9Z,12Z,15Z,18Z)-TTA [cytosol]. (No4), encoded by SLC27A4.
- 4.6296e-05 prot_P15090 [extracellular] + pmet_HMR_0416 [extracellular] -> (9Z,12Z,15Z,18Z)-TTA [cytosol]. (No5), encoded by FABP4.
- (9Z,12Z,15Z,18Z,21Z)-TPA -> pmet_HMR_0368 in the extracellular. (arm), encoded by FABP3 or SLC27A1 or FABP5 or SLC27A4 or FABP4.
- 4.6296e-05 prot_P05413 [extracellular] + pmet_HMR_0368 [extracellular] -> (9Z,12Z,15Z,18Z,21Z)-TPA [cytosol]. (No1), encoded by FABP3.
- (9Z,12Z,15Z,18Z,21Z)-TPA [cytosol] + ATP [cytosol] + H2O [cytosol] -> (9Z,12Z,15Z,18Z,21Z)-TPA [extracellular] + ADP [cytosol] + H+ [cytosol] + Pi [cytosol]. HMR 0371, encoded by ABCA1.
- 4.6296e-05 prot_Q6PCB7 [extracellular] + pmet_HMR_0368 [extracellular] -> (9Z,12Z,15Z,18Z,21Z)-TPA [cytosol]. (No2), encoded by SLC27A1.
- 4.6296e-05 prot_Q01469 [extracellular] + pmet_HMR_0368 [extracellular] -> (9Z,12Z,15Z,18Z,21Z)-TPA [cytosol]. (No3), encoded by FABP5.
- 4.6296e-05 prot_Q6P1M0 [extracellular] + pmet_HMR_0368 [extracellular] -> (9Z,12Z,15Z,18Z,21Z)-TPA [cytosol]. (No4), encoded by SLC27A4.
- 4.6296e-05 prot_P15090 [extracellular] + pmet_HMR_0368 [extracellular] -> (9Z,12Z,15Z,18Z,21Z)-TPA [cytosol]. (No5), encoded by FABP4.
- 10,13,16,19-docosatetraenoic acid -> pmet_HMR_0388 in the extracellular. (arm), encoded by FABP3 or SLC27A1 or FABP5 or SLC27A4 or FABP4.
- 4.6296e-05 prot_P05413 [extracellular] + pmet_HMR_0388 [extracellular] -> 10,13,16,19-docosatetraenoic acid [cytosol]. (No1), encoded by FABP3.
- 10,13,16,19-docosatetraenoic acid [cytosol] + ATP [cytosol] + H2O [cytosol] -> 10,13,16,19-docosatetraenoic acid [extracellular] + ADP [cytosol] + H+ [cytosol] + Pi [cytosol]. HMR 0391, encoded by ABCA1.
- 4.6296e-05 prot_Q6PCB7 [extracellular] + pmet_HMR_0388 [extracellular] -> 10,13,16,19-docosatetraenoic acid [cytosol]. (No2), encoded by SLC27A1.
- 4.6296e-05 prot_Q01469 [extracellular] + pmet_HMR_0388 [extracellular] -> 10,13,16,19-docosatetraenoic acid [cytosol]. (No3), encoded by FABP5.
- 4.6296e-05 prot_Q6P1M0 [extracellular] + pmet_HMR_0388 [extracellular] -> 10,13,16,19-docosatetraenoic acid [cytosol]. (No4), encoded by SLC27A4.
- 4.6296e-05 prot_P15090 [extracellular] + pmet_HMR_0388 [extracellular] -> 10,13,16,19-docosatetraenoic acid [cytosol]. (No5), encoded by FABP4.
- 10,13,16-docosatriynoic acid -> pmet_HMR_0436 in the extracellular. (arm), encoded by FABP3 or SLC27A1 or FABP5 or SLC27A4 or FABP4.
- 4.6296e-05 prot_P05413 [extracellular] + pmet_HMR_0436 [extracellular] -> 10,13,16-docosatriynoic acid [cytosol]. (No1), encoded by FABP3.
- 10,13,16-docosatriynoic acid [cytosol] + ATP [cytosol] + H2O [cytosol] -> 10,13,16-docosatriynoic acid [extracellular] + ADP [cytosol] + H+ [cytosol] + Pi [cytosol]. HMR 0439, encoded by ABCA1.
- 4.6296e-05 prot_Q6PCB7 [extracellular] + pmet_HMR_0436 [extracellular] -> 10,13,16-docosatriynoic acid [cytosol]. (No2), encoded by SLC27A1.
- 4.6296e-05 prot_Q01469 [extracellular] + pmet_HMR_0436 [extracellular] -> 10,13,16-docosatriynoic acid [cytosol]. (No3), encoded by FABP5.
- 4.6296e-05 prot_Q6P1M0 [extracellular] + pmet_HMR_0436 [extracellular] -> 10,13,16-docosatriynoic acid [cytosol]. (No4), encoded by SLC27A4.
- 4.6296e-05 prot_P15090 [extracellular] + pmet_HMR_0436 [extracellular] -> 10,13,16-docosatriynoic acid [cytosol]. (No5), encoded by FABP4.
- 12,15,18,21-tetracosatetraenoic acid -> pmet_HMR_0392 in the extracellular. (arm), encoded by FABP3 or SLC27A1 or FABP5 or SLC27A4 or FABP4.
- 4.6296e-05 prot_P05413 [extracellular] + pmet_HMR_0392 [extracellular] -> 12,15,18,21-tetracosatetraenoic acid [cytosol]. (No1), encoded by FABP3.
- 12,15,18,21-tetracosatetraenoic acid [cytosol] + ATP [cytosol] + H2O [cytosol] -> 12,15,18,21-tetracosatetraenoic acid [extracellular] + ADP [cytosol] + H+ [cytosol] + Pi [cytosol]. HMR 0395, encoded by ABCA1.
- 4.6296e-05 prot_Q6PCB7 [extracellular] + pmet_HMR_0392 [extracellular] -> 12,15,18,21-tetracosatetraenoic acid [cytosol]. (No2), encoded by SLC27A1.
- 4.6296e-05 prot_Q01469 [extracellular] + pmet_HMR_0392 [extracellular] -> 12,15,18,21-tetracosatetraenoic acid [cytosol]. (No3), encoded by FABP5.
- 4.6296e-05 prot_Q6P1M0 [extracellular] + pmet_HMR_0392 [extracellular] -> 12,15,18,21-tetracosatetraenoic acid [cytosol]. (No4), encoded by SLC27A4.
- 4.6296e-05 prot_P15090 [extracellular] + pmet_HMR_0392 [extracellular] -> 12,15,18,21-tetracosatetraenoic acid [cytosol]. (No5), encoded by FABP4.
- 13,16,19-docosatrienoic acid -> pmet_HMR_0384 in the extracellular. (arm), encoded by FABP3 or SLC27A1 or FABP5 or SLC27A4 or FABP4.
- 4.6296e-05 prot_P05413 [extracellular] + pmet_HMR_0384 [extracellular] -> 13,16,19-docosatrienoic acid [cytosol]. (No1), encoded by FABP3.
- 13,16,19-docosatrienoic acid [cytosol] + ATP [cytosol] + H2O [cytosol] -> 13,16,19-docosatrienoic acid [extracellular] + ADP [cytosol] + H+ [cytosol] + Pi [cytosol]. HMR 0387, encoded by ABCA1.
- 4.6296e-05 prot_Q6PCB7 [extracellular] + pmet_HMR_0384 [extracellular] -> 13,16,19-docosatrienoic acid [cytosol]. (No2), encoded by SLC27A1.
- 4.6296e-05 prot_Q01469 [extracellular] + pmet_HMR_0384 [extracellular] -> 13,16,19-docosatrienoic acid [cytosol]. (No3), encoded by FABP5.
- 4.6296e-05 prot_Q6P1M0 [extracellular] + pmet_HMR_0384 [extracellular] -> 13,16,19-docosatrienoic acid [cytosol]. (No4), encoded by SLC27A4.
- 4.6296e-05 prot_P15090 [extracellular] + pmet_HMR_0384 [extracellular] -> 13,16,19-docosatrienoic acid [cytosol]. (No5), encoded by FABP4.
- 7-palmitoleic acid -> pmet_HMR_0232 in the extracellular. (arm), encoded by FABP3 or SLC27A1 or FABP5 or SLC27A4 or FABP4.
- 4.6296e-05 prot_P05413 [extracellular] + pmet_HMR_0232 [extracellular] -> 7-palmitoleic acid [cytosol]. (No1), encoded by FABP3.
- 7-palmitoleic acid [cytosol] + ATP [cytosol] + H2O [cytosol] -> 7-palmitoleic acid [extracellular] + ADP [cytosol] + H+ [cytosol] + Pi [cytosol]. HMR 0235, encoded by ABCA1.
- 4.6296e-05 prot_Q6PCB7 [extracellular] + pmet_HMR_0232 [extracellular] -> 7-palmitoleic acid [cytosol]. (No2), encoded by SLC27A1.
- 4.6296e-05 prot_Q01469 [extracellular] + pmet_HMR_0232 [extracellular] -> 7-palmitoleic acid [cytosol]. (No3), encoded by FABP5.
- 4.6296e-05 prot_Q6P1M0 [extracellular] + pmet_HMR_0232 [extracellular] -> 7-palmitoleic acid [cytosol]. (No4), encoded by SLC27A4.
- 4.6296e-05 prot_P15090 [extracellular] + pmet_HMR_0232 [extracellular] -> 7-palmitoleic acid [cytosol]. (No5), encoded by FABP4.
- 8,11-eicosadienoic acid -> pmet_HMR_0300 in the extracellular. (arm), encoded by FABP3 or SLC27A1 or FABP5 or SLC27A4 or FABP4.
- 4.6296e-05 prot_P05413 [extracellular] + pmet_HMR_0300 [extracellular] -> 8,11-eicosadienoic acid [cytosol]. (No1), encoded by FABP3.
- 8,11-eicosadienoic acid [cytosol] + ATP [cytosol] + H2O [cytosol] -> 8,11-eicosadienoic acid [extracellular] + ADP [cytosol] + H+ [cytosol] + Pi [cytosol]. HMR 0303, encoded by ABCA1.
- 4.6296e-05 prot_Q6PCB7 [extracellular] + pmet_HMR_0300 [extracellular] -> 8,11-eicosadienoic acid [cytosol]. (No2), encoded by SLC27A1.
- 4.6296e-05 prot_Q01469 [extracellular] + pmet_HMR_0300 [extracellular] -> 8,11-eicosadienoic acid [cytosol]. (No3), encoded by FABP5.
- 4.6296e-05 prot_Q6P1M0 [extracellular] + pmet_HMR_0300 [extracellular] -> 8,11-eicosadienoic acid [cytosol]. (No4), encoded by SLC27A4.
- 4.6296e-05 prot_P15090 [extracellular] + pmet_HMR_0300 [extracellular] -> 8,11-eicosadienoic acid [cytosol]. (No5), encoded by FABP4.
- 9-eicosenoic acid -> pmet_HMR_0296 in the extracellular. (arm), encoded by FABP3 or SLC27A1 or FABP5 or SLC27A4 or FABP4.
- 4.6296e-05 prot_P05413 [extracellular] + pmet_HMR_0296 [extracellular] -> 9-eicosenoic acid [cytosol]. (No1), encoded by FABP3.
- 9-eicosenoic acid [cytosol] + ATP [cytosol] + H2O [cytosol] -> 9-eicosenoic acid [extracellular] + ADP [cytosol] + H+ [cytosol] + Pi [cytosol]. HMR 0299, encoded by ABCA1.
- 4.6296e-05 prot_Q6PCB7 [extracellular] + pmet_HMR_0296 [extracellular] -> 9-eicosenoic acid [cytosol]. (No2), encoded by SLC27A1.
- 4.6296e-05 prot_Q01469 [extracellular] + pmet_HMR_0296 [extracellular] -> 9-eicosenoic acid [cytosol]. (No3), encoded by FABP5.
- 4.6296e-05 prot_Q6P1M0 [extracellular] + pmet_HMR_0296 [extracellular] -> 9-eicosenoic acid [cytosol]. (No4), encoded by SLC27A4.
- 4.6296e-05 prot_P15090 [extracellular] + pmet_HMR_0296 [extracellular] -> 9-eicosenoic acid [cytosol]. (No5), encoded by FABP4.
- 9-heptadecylenic acid -> pmet_HMR_0244 in the extracellular. (arm), encoded by FABP3 or SLC27A1 or FABP5 or SLC27A4 or FABP4.
- 4.6296e-05 prot_P05413 [extracellular] + pmet_HMR_0244 [extracellular] -> 9-heptadecylenic acid [cytosol]. (No1), encoded by FABP3.
- 9-heptadecylenic acid [cytosol] + ATP [cytosol] + H2O [cytosol] -> 9-heptadecylenic acid [extracellular] + ADP [cytosol] + H+ [cytosol] + Pi [cytosol]. HMR 0247, encoded by ABCA1.
- 4.6296e-05 prot_Q6PCB7 [extracellular] + pmet_HMR_0244 [extracellular] -> 9-heptadecylenic acid [cytosol]. (No2), encoded by SLC27A1.
- 4.6296e-05 prot_Q01469 [extracellular] + pmet_HMR_0244 [extracellular] -> 9-heptadecylenic acid [cytosol]. (No3), encoded by FABP5.
- 4.6296e-05 prot_Q6P1M0 [extracellular] + pmet_HMR_0244 [extracellular] -> 9-heptadecylenic acid [cytosol]. (No4), encoded by SLC27A4.
- 4.6296e-05 prot_P15090 [extracellular] + pmet_HMR_0244 [extracellular] -> 9-heptadecylenic acid [cytosol]. (No5), encoded by FABP4.
- adrenic acid -> pmet_HMR_0412 in the extracellular. (arm), encoded by FABP3 or SLC27A1 or FABP5 or SLC27A4 or FABP4.
- 4.6296e-05 prot_P05413 [extracellular] + pmet_HMR_0412 [extracellular] -> adrenic acid [cytosol]. (No1), encoded by FABP3.
- adrenic acid [cytosol] + ATP [cytosol] + H2O [cytosol] -> ADP [cytosol] + adrenic acid [extracellular] + H+ [cytosol] + Pi [cytosol]. HMR 0415, encoded by ABCA1.
- adrenic acid + Na+ -> pmet_HMR_8944 in the extracellular. (arm), encoded by SLC27A1 or SLC27A4.
- 4.6296e-05 prot_Q6PCB7 [extracellular] + pmet_HMR_8944 [extracellular] -> adrenic acid [cytosol] + Na+ [cytosol]. (No1), encoded by SLC27A1.
- 4.6296e-05 prot_Q6P1M0 [extracellular] + pmet_HMR_8944 [extracellular] -> adrenic acid [cytosol] + Na+ [cytosol]. (No2), encoded by SLC27A4.
- 4.6296e-05 prot_Q6PCB7 [extracellular] + pmet_HMR_0412 [extracellular] -> adrenic acid [cytosol]. (No2), encoded by SLC27A1.
- 4.6296e-05 prot_Q01469 [extracellular] + pmet_HMR_0412 [extracellular] -> adrenic acid [cytosol]. (No3), encoded by FABP5.
- 4.6296e-05 prot_Q6P1M0 [extracellular] + pmet_HMR_0412 [extracellular] -> adrenic acid [cytosol]. (No4), encoded by SLC27A4.
- 4.6296e-05 prot_P15090 [extracellular] + pmet_HMR_0412 [extracellular] -> adrenic acid [cytosol]. (No5), encoded by FABP4.
- arachidonate -> pmet_HMR_0408 in the extracellular. (arm), encoded by FABP3 or SLC27A1 or FABP5 or SLC27A4 or FABP4.
- 4.6296e-05 prot_P05413 [extracellular] + pmet_HMR_0408 [extracellular] -> arachidonate [cytosol]. (No1), encoded by FABP3.
- arachidonate [cytosol] + ATP [cytosol] + H2O [cytosol] -> ADP [cytosol] + arachidonate [extracellular] + H+ [cytosol] + Pi [cytosol]. HMR_0411, encoded by ABCA1.
- arachidonate + Na+ -> pmet_HMR_8943 in the extracellular. (arm), encoded by SLC27A1 or SLC27A4.
- 4.6296e-05 prot_Q6PCB7 [extracellular] + pmet_HMR_8943 [extracellular] -> arachidonate [cytosol] + Na+ [cytosol]. (No1), encoded by SLC27A1.
- arachidonate [cytosol] + ATP [cytosol] + H2O [cytosol] -> ADP [cytosol] + arachidonate [peroxisome] + H+ [cytosol] + Pi [cytosol]. ATP-Binding Cassette (ABC) Tcdb:3.A.1.203.3, encoded by ABCD1.
- 4.6296e-05 prot_Q6P1M0 [extracellular] + pmet_HMR_8943 [extracellular] -> arachidonate [cytosol] + Na+ [cytosol]. (No2), encoded by SLC27A4.
- arachidonate [extracellular] + ATP [cytosol] + CoA [cytosol] -> pmet_ARACHDFATPtc [extracellular]. Arachidonate (N-C18:1) Transport by FATP (arm), encoded by SLC27A1 or SLC27A4.
- 4.6296e-05 prot_Q6PCB7 [extracellular] + pmet_ARACHDFATPtc [extracellular] -> AMP [cytosol] + arachidonyl-CoA [cytosol] + PPi [cytosol]. Arachidonate (N-C18:1) Transport by FATP (No1), encoded by SLC27A1.
- arachidonyl-CoA [cytosol] + ATP [cytosol] + H2O [cytosol] -> ADP [cytosol] + arachidonyl-CoA [peroxisome] + H+ [cytosol] + Pi [cytosol]. HMR_3014, encoded by IDH3G or ABCD1 or SLC6A8 or SSR4 or BCAP31 or PLXNB3 or L1CAM.
- 4.6296e-05 prot_Q6P1M0 [extracellular] + pmet_ARACHDFATPtc [extracellular] -> AMP [cytosol] + arachidonyl-CoA [cytosol] + PPi [cytosol]. Arachidonate (N-C18:1) Transport by FATP (No2), encoded by SLC27A4.
- 4.6296e-05 prot_Q6PCB7 [extracellular] + pmet_HMR_0408 [extracellular] -> arachidonate [cytosol]. (No2), encoded by SLC27A1.
- 4.6296e-05 prot_Q01469 [extracellular] + pmet_HMR_0408 [extracellular] -> arachidonate [cytosol]. (No3), encoded by FABP5.
- 4.6296e-05 prot_Q6P1M0 [extracellular] + pmet_HMR_0408 [extracellular] -> arachidonate [cytosol]. (No4), encoded by SLC27A4.
- 4.6296e-05 prot_P15090 [extracellular] + pmet_HMR_0408 [extracellular] -> arachidonate [cytosol]. (No5), encoded by FABP4.
- behenic acid -> pmet_HMR_0312 in the extracellular. (arm), encoded by FABP3 or SLC27A1 or FABP5 or SLC27A4 or FABP4.
- 4.6296e-05 prot_P05413 [extracellular] + pmet_HMR_0312 [extracellular] -> behenic acid [cytosol]. (No1), encoded by FABP3.
- ATP [cytosol] + behenic acid [cytosol] + H2O [cytosol] -> ADP [cytosol] + behenic acid [extracellular] + H+ [cytosol] + Pi [cytosol]. HMR 0317, encoded by ABCA1.
- 4.6296e-05 prot_Q6PCB7 [extracellular] + pmet_HMR_0312 [extracellular] -> behenic acid [cytosol]. (No2), encoded by SLC27A1.
- 4.6296e-05 prot_Q01469 [extracellular] + pmet_HMR_0312 [extracellular] -> behenic acid [cytosol]. (No3), encoded by FABP5.
- 4.6296e-05 prot_Q6P1M0 [extracellular] + pmet_HMR_0312 [extracellular] -> behenic acid [cytosol]. (No4), encoded by SLC27A4.
- 4.6296e-05 prot_P15090 [extracellular] + pmet_HMR_0312 [extracellular] -> behenic acid [cytosol]. (No5), encoded by FABP4.
- cerotic acid -> pmet_HMR_0340 in the extracellular. (arm), encoded by FABP3 or SLC27A1 or FABP5 or SLC27A4 or FABP4.
- 4.6296e-05 prot_P05413 [extracellular] + pmet_HMR_0340 [extracellular] -> cerotic acid [cytosol]. (No1), encoded by FABP3.
- ATP [cytosol] + cerotic acid [cytosol] + H2O [cytosol] -> ADP [cytosol] + cerotic acid [extracellular] + H+ [cytosol] + Pi [cytosol]. HMR 0343, encoded by ABCA1.
- 4.6296e-05 prot_Q6PCB7 [extracellular] + pmet_HMR_0340 [extracellular] -> cerotic acid [cytosol]. (No2), encoded by SLC27A1.
- 4.6296e-05 prot_Q01469 [extracellular] + pmet_HMR_0340 [extracellular] -> cerotic acid [cytosol]. (No3), encoded by FABP5.
- 4.6296e-05 prot_Q6P1M0 [extracellular] + pmet_HMR_0340 [extracellular] -> cerotic acid [cytosol]. (No4), encoded by SLC27A4.
- 4.6296e-05 prot_P15090 [extracellular] + pmet_HMR_0340 [extracellular] -> cerotic acid [cytosol]. (No5), encoded by FABP4.
- cis-cetoleic acid -> pmet_HMR_0322 in the extracellular. (arm), encoded by FABP3 or SLC27A1 or FABP5 or SLC27A4 or FABP4.
- 4.6296e-05 prot_P05413 [extracellular] + pmet_HMR_0322 [extracellular] -> cis-cetoleic acid [cytosol]. (No1), encoded by FABP3.
- ATP [cytosol] + cis-cetoleic acid [cytosol] + H2O [cytosol] -> ADP [cytosol] + cis-cetoleic acid [extracellular] + H+ [cytosol] + Pi [cytosol]. HMR 0325, encoded by ABCA1.
- 4.6296e-05 prot_Q6PCB7 [extracellular] + pmet_HMR_0322 [extracellular] -> cis-cetoleic acid [cytosol]. (No2), encoded by SLC27A1.
- 4.6296e-05 prot_Q01469 [extracellular] + pmet_HMR_0322 [extracellular] -> cis-cetoleic acid [cytosol]. (No3), encoded by FABP5.
- 4.6296e-05 prot_Q6P1M0 [extracellular] + pmet_HMR_0322 [extracellular] -> cis-cetoleic acid [cytosol]. (No4), encoded by SLC27A4.
- 4.6296e-05 prot_P15090 [extracellular] + pmet_HMR_0322 [extracellular] -> cis-cetoleic acid [cytosol]. (No5), encoded by FABP4.
- cis-erucic acid -> pmet_HMR_0318 in the extracellular. (arm), encoded by FABP3 or SLC27A1 or FABP5 or SLC27A4 or FABP4.
- 4.6296e-05 prot_P05413 [extracellular] + pmet_HMR_0318 [extracellular] -> cis-erucic acid [cytosol]. (No1), encoded by FABP3.
- ATP [cytosol] + cis-erucic acid [cytosol] + H2O [cytosol] -> ADP [cytosol] + cis-erucic acid [extracellular] + H+ [cytosol] + Pi [cytosol]. HMR 0321, encoded by ABCA1.
- 4.6296e-05 prot_Q6PCB7 [extracellular] + pmet_HMR_0318 [extracellular] -> cis-erucic acid [cytosol]. (No2), encoded by SLC27A1.
- 4.6296e-05 prot_Q01469 [extracellular] + pmet_HMR_0318 [extracellular] -> cis-erucic acid [cytosol]. (No3), encoded by FABP5.
- 4.6296e-05 prot_Q6P1M0 [extracellular] + pmet_HMR_0318 [extracellular] -> cis-erucic acid [cytosol]. (No4), encoded by SLC27A4.
- 4.6296e-05 prot_P15090 [extracellular] + pmet_HMR_0318 [extracellular] -> cis-erucic acid [cytosol]. (No5), encoded by FABP4.
- cis-gondoic acid -> pmet_HMR_0292 in the extracellular. (arm), encoded by FABP3 or SLC27A1 or FABP5 or SLC27A4 or FABP4.
- 4.6296e-05 prot_P05413 [extracellular] + pmet_HMR_0292 [extracellular] -> cis-gondoic acid [cytosol]. (No1), encoded by FABP3.
- ATP [cytosol] + cis-gondoic acid [cytosol] + H2O [cytosol] -> ADP [cytosol] + cis-gondoic acid [extracellular] + H+ [cytosol] + Pi [cytosol]. HMR_0295, encoded by ABCA1.
- ATP [cytosol] + cis-gondoic acid [extracellular] + H2O [cytosol] -> pmet_CE2510ABCt [cytosol]. Transport of 11-Cis-Eicosenoate, Active (arm), encoded by SLC27A5 or SLC27A1 or SLC27A2 or SLC27A4.
- 0.00017815 prot_Q9Y2P5 [extracellular] + pmet_CE2510ABCt [cytosol] -> ADP [cytosol] + cis-gondoic acid [cytosol] + H+ [cytosol] + Pi [cytosol]. Transport of 11-Cis-Eicosenoate, Active (No1), encoded by SLC27A5.
- 4.6296e-05 prot_Q6PCB7 [extracellular] + pmet_CE2510ABCt [cytosol] -> ADP [cytosol] + cis-gondoic acid [cytosol] + H+ [cytosol] + Pi [cytosol]. Transport of 11-Cis-Eicosenoate, Active (No2), encoded by SLC27A1.
- 0.0095785 prot_O14975 [extracellular] + pmet_CE2510ABCt [cytosol] -> ADP [cytosol] + cis-gondoic acid [cytosol] + H+ [cytosol] + Pi [cytosol]. Transport of 11-Cis-Eicosenoate, Active (No3), encoded by SLC27A2.
- 4.6296e-05 prot_Q6P1M0 [extracellular] + pmet_CE2510ABCt [cytosol] -> ADP [cytosol] + cis-gondoic acid [cytosol] + H+ [cytosol] + Pi [cytosol]. Transport of 11-Cis-Eicosenoate, Active (No4), encoded by SLC27A4.
- 4.6296e-05 prot_Q6PCB7 [extracellular] + pmet_HMR_0292 [extracellular] -> cis-gondoic acid [cytosol]. (No2), encoded by SLC27A1.
- 4.6296e-05 prot_Q01469 [extracellular] + pmet_HMR_0292 [extracellular] -> cis-gondoic acid [cytosol]. (No3), encoded by FABP5.
- 4.6296e-05 prot_Q6P1M0 [extracellular] + pmet_HMR_0292 [extracellular] -> cis-gondoic acid [cytosol]. (No4), encoded by SLC27A4.
- 4.6296e-05 prot_P15090 [extracellular] + pmet_HMR_0292 [extracellular] -> cis-gondoic acid [cytosol]. (No5), encoded by FABP4.
- cis-vaccenic acid -> pmet_HMR_0258 in the extracellular. (arm), encoded by FABP3 or SLC27A1 or FABP5 or SLC27A4 or FABP4.
- 4.6296e-05 prot_P05413 [extracellular] + pmet_HMR_0258 [extracellular] -> cis-vaccenic acid [cytosol]. (No1), encoded by FABP3.
- ATP [cytosol] + cis-vaccenic acid [cytosol] + H2O [cytosol] -> ADP [cytosol] + cis-vaccenic acid [extracellular] + H+ [cytosol] + Pi [cytosol]. HMR 0261, encoded by ABCA1.
- 4.6296e-05 prot_Q6PCB7 [extracellular] + pmet_HMR_0258 [extracellular] -> cis-vaccenic acid [cytosol]. (No2), encoded by SLC27A1.
- 4.6296e-05 prot_Q01469 [extracellular] + pmet_HMR_0258 [extracellular] -> cis-vaccenic acid [cytosol]. (No3), encoded by FABP5.
- 4.6296e-05 prot_Q6P1M0 [extracellular] + pmet_HMR_0258 [extracellular] -> cis-vaccenic acid [cytosol]. (No4), encoded by SLC27A4.
- 4.6296e-05 prot_P15090 [extracellular] + pmet_HMR_0258 [extracellular] -> cis-vaccenic acid [cytosol]. (No5), encoded by FABP4.
- DHA -> pmet_HMR_0376 in the extracellular. (arm), encoded by FABP3 or SLC27A1 or FABP5 or SLC27A4 or FABP4.
- 4.6296e-05 prot_P05413 [extracellular] + pmet_HMR_0376 [extracellular] -> DHA [cytosol]. (No1), encoded by FABP3.
- ATP [cytosol] + DHA [cytosol] + H2O [cytosol] -> ADP [cytosol] + DHA [extracellular] + H+ [cytosol] + Pi [cytosol]. HMR_0379, encoded by ABCA1.
- DHA + Na+ -> pmet_HMR_8945 in the extracellular. (arm), encoded by SLC27A1 or SLC27A4.
- 4.6296e-05 prot_Q6PCB7 [extracellular] + pmet_HMR_8945 [extracellular] -> DHA [cytosol] + Na+ [cytosol]. (No1), encoded by SLC27A1.
- 4.6296e-05 prot_Q6P1M0 [extracellular] + pmet_HMR_8945 [extracellular] -> DHA [cytosol] + Na+ [cytosol]. (No2), encoded by SLC27A4.
- 4.6296e-05 prot_Q6PCB7 [extracellular] + pmet_HMR_0376 [extracellular] -> DHA [cytosol]. (No2), encoded by SLC27A1.
- 4.6296e-05 prot_Q01469 [extracellular] + pmet_HMR_0376 [extracellular] -> DHA [cytosol]. (No3), encoded by FABP5.
- 4.6296e-05 prot_Q6P1M0 [extracellular] + pmet_HMR_0376 [extracellular] -> DHA [cytosol]. (No4), encoded by SLC27A4.
- 4.6296e-05 prot_P15090 [extracellular] + pmet_HMR_0376 [extracellular] -> DHA [cytosol]. (No5), encoded by FABP4.
- dihomo-gamma-linolenate -> pmet_HMR_0404 in the extracellular. (arm), encoded by FABP3 or SLC27A1 or FABP5 or SLC27A4 or FABP4.
- 4.6296e-05 prot_P05413 [extracellular] + pmet_HMR_0404 [extracellular] -> dihomo-gamma-linolenate [cytosol]. (No1), encoded by FABP3.
- ATP [cytosol] + dihomo-gamma-linolenate [cytosol] + H2O [cytosol] -> ADP [cytosol] + dihomo-gamma-linolenate [extracellular] + H+ [cytosol] + Pi [cytosol]. HMR_0407, encoded by ABCA1.